Peptoniphilus_6 (cgj-tang/MAMBO_MCMC_run), a genome-scale metabolic model of an organism or community that the file does not name: subsystems with one or two reactions
The model file names no subsystems; reactions are grouped by the subsystem or pathway that their identifiers have in BiGG, VMH, KEGG or MetaCyc, so a group may be only a fragment of its pathway.

Taurine and hypotaurine metabolism
- ATP + Acetate + H+ ⇌ ADP + Acetylphosphate in the cytosol_0. ATP:acetate phosphotransferase (EC 2.7.2.1, 2.7.2.15), encoded by kb|g.3379.peg.219.
- Phosphate + Acetyl-CoA + H+ ⇌ CoA + Acetylphosphate in the cytosol_0. Acetyl-CoA:orthophosphate acetyltransferase (EC 2.3.1.8), encoded by kb|g.3379.peg.304.

Streptomycin biosynthesis
- H2O + Inositol 3-phosphate → Phosphate + H+ + L-Inositol in the cytosol_0. 1D-myo-Inositol 3-phosphate phosphahydrolase (EC 3.1.3.25), encoded by kb|g.3379.peg.865.

poly(ribitol phosphate) wall teichoic acid biosynthesis I (B. subtilis)
- UDP-N-acetyl-D-mannosamine + Undecaprenyl diphospho N-acetyl-glucosamine ⇌ UDP + N-Acetyl-beta-D-mannosaminyl-1,4-N-acetyl-D- glucosaminyldiphosphoundecaprenol in the cytosol_0. UDP-N-acetyl-D-mannosamine:N-acetyl-beta-D- (EC 2.4.1.187), encoded by kb|g.3379.peg.1043.

superoxide radicals degradation
- 2 O2- → O2 + H2O2 in the cytosol_0. Superoxide:superoxide oxidoreductase (EC 1.15.1.1), encoded by kb|g.3379.peg.254.

Aminobenzoate degradation
- H2O + 4-Nitrophenyl phosphate → Phosphate + H+ + PNP in the cytosol_0. 4-Nitrophenyl phosphate phosphohydrolase (EC 3.1.3.1, 3.1.3.2, 3.1.3.41), encoded by kb|g.3379.peg.277.

D-Alanine metabolism
- L-Alanine ⇌ D-Alanine in the cytosol_0. L-Alanine racemase (EC 5.1.1.1), encoded by kb|g.3379.peg.529.
- ATP + 2 D-Alanine → ADP + Phosphate + H+ + Ala-Ala in the cytosol_0. D-AlanineD-Alanine ligase (ADP-forming) (EC 6.3.2.4), encoded by kb|g.3379.peg.1556.

Inositol phosphate metabolism
- H2O + Inositol 4-phosphate → Phosphate + H+ + L-Inositol in the cytosol_0. myo-Inositol 4-phosphate phosphahydrolase (EC 3.1.3.25), encoded by kb|g.3379.peg.865.
- H2O + Inositol 1-phosphate → Phosphate + H+ + L-Inositol in the cytosol_0. myo-Inositol 1-phosphate phosphahydrolase (EC 3.1.3.25), encoded by kb|g.3379.peg.865.

ophiobolin F biosynthesis
- Isopentenyldiphosphate + Geranylgeranyl diphosphate → PPi + pendp in the cytosol_0. GGTT (EC 2.5.1.81), encoded by kb|g.3379.peg.262.

Glutathione metabolism
- H2O + GSH ⇌ L-Glutamate + Cys-Gly in the cytosol_0. glutathione hydralase (periplasmic) (EC 2.3.2.2, 3.4.19.13), encoded by kb|g.3379.peg.290.
- H2O + Cys-Gly ⇌ Glycine + L-Cysteine in the cytosol_0. membrane alanyl aminopeptidase (EC 3.4.11.1, 3.4.11.2, 3.4.11.23), encoded by (kb|g.3379.peg.1471) or (kb|g.3379.peg.1498) or (kb|g.3379.peg.858) or (kb|g.3379.peg.240).

Fructose and mannose metabolism
- NAD + Sorbitol 6-phosphate ⇌ NADH + H+ + D-fructose-6-phosphate in the cytosol_0. D-sorbitol-6-phosphate:NAD 2-oxidoreductase (EC 1.1.1.140), encoded by kb|g.3379.peg.723.

superpathway of phospholipid biosynthesis I (bacteria)
- Glycerol-3-phosphate + strcoa → CoA + 1-octadecanoyl-sn-glycerol 3-phosphate in the cytosol_0. stearoyl-glycerol-3-phosphate O-acyltransferase (EC 2.3.1.15), encoded by (kb|g.3379.peg.692) and (kb|g.3379.peg.856).

Carbon fixation in photosynthetic organisms
- D-fructose-6-phosphate + Glyceraldehyde3-phosphate ⇌ D-Xylulose5-phosphate + D-Erythrose4-phosphate in the cytosol_0. D-Fructose 6-phosphate:D-glyceraldehyde-3-phosphate glycolaldehyde (EC 2.2.1.1), encoded by kb|g.3379.peg.1119.
- Sedoheptulose 1,7-bisphosphate ⇌ Glycerone-phosphate + D-Erythrose4-phosphate in the cytosol_0. Sedoheptulose 1,7-bisphosphate D-glyceraldehyde-3-phosphate-lyase (EC 4.1.2.-, 4.1.2.13), encoded by kb|g.3379.peg.1183.

sedoheptulose bisphosphate bypass
- ATP + Sedoheptulose7-phosphate ⇌ ADP + Sedoheptulose 1,7-bisphosphate in the cytosol_0. ATP:Sedoheptulose 7-phosphate 1-phosphotransferase (EC 2.7.1.11), encoded by kb|g.3379.peg.431.

Galactose metabolism
- ATP + D-Tagatose 6-phosphate ⇌ ADP + D-Tagatose 1,6-biphosphate in the cytosol_0. ATP:D-tagatose-6-phosphate 1-phosphotransferase (EC 2.7.1.11, 2.7.1.144, 2.7.1.56), encoded by kb|g.3379.peg.431.

Glycerolipid metabolism
- ATP + Glycerol ⇌ ADP + Glycerol-3-phosphate in the cytosol_0. ATP:glycerol 3-phosphotransferase (EC 2.7.1.30), encoded by kb|g.3379.peg.1582.

glycerol-3-phosphate to cytochrome bo oxidase electron transfer
- Glycerol-3-phosphate + Ubiquinone-8 → Glycerone-phosphate + Ubiquinol-8 in the cytosol_0. glycerol-3-phosphate dehydrogenase (ubiquinone-8) (EC 1.1.5.3, 1.1.99.5), encoded by kb|g.3379.peg.1245.
- Glycerol-3-phosphate + 2-Demethylmenaquinone 8 ⇌ Glycerone-phosphate + 2-Demethylmenaquinol 8 in the cytosol_0. glycerol-3-phosphate dehydrogenase (demethylmenaquinone-8) (EC 1.1.5.3, 1.1.99.5), encoded by kb|g.3379.peg.1245.

Cyanoamino acid metabolism
- L-Glutamate + L-3-Cyanoalanine ⇌ H2O + gamma-Glutamyl-beta-cyanoalanine in the cytosol_0. (5-Glutamyl)-peptide:amino-acid 5-glutamyltransferase (EC 2.3.2.2), encoded by kb|g.3379.peg.290.

Citrate cycle (TCA cycle)
- ATP + Pyruvate + H2CO3 ⇌ ADP + Phosphate + Oxaloacetate + H+ in the cytosol_0. Pyruvate:carbon-dioxide ligase (ADP-forming) (EC 6.4.1.1), encoded by kb|g.3379.peg.422.

superpathway of histidine, purine, and pyrimidine biosynthesis
- S-Dihydroorotate + Ubiquinone-8 → Orotate + Ubiquinol-8 in the cytosol_0. dihydoorotic acid dehydrogenase (quinone8) (EC 1.3.3.1, 1.3.5.2), encoded by (kb|g.3379.peg.1414) and (kb|g.3379.peg.1331).

Glyoxylate and dicarboxylate metabolism
- (R)-3-Hydroxybutanoyl-CoA ⇌ H2O + Crotonyl-CoA in the cytosol_0. (3R)-3-Hydroxybutanoyl-CoA hydro-lyase (EC 4.2.1.55), encoded by (kb|g.3379.peg.1273) or (kb|g.3379.peg.1418).

Benzoate degradation
- NADP + (S)-3-Hydroxybutyryl-CoA ⇌ NADPH + H+ + Acetoacetyl-CoA in the cytosol_0. (S)-3-Hydroxybutanoyl-CoA:NADP+ oxidoreductase (EC 1.1.1.157), encoded by kb|g.3379.peg.1360.

Butanoate metabolism
- NADH + H+ + Butanal ⇌ NAD + n-Butanol in the cytosol_0. rxn02527 (EC 1.1.1.-), encoded by (kb|g.3379.peg.328) and unknown gene.

Thiamine metabolism
- ATP + Thiamin ⇌ AMP + TPP in the cytosol_0. ATP:thiamin pyrophosphotransferase (EC 2.7.6.2), encoded by kb|g.3379.peg.981.

enterobacterial common antigen biosynthesis
- UDP-N-acetylglucosamine + Undecaprenylphosphate ⇌ UMP + Undecaprenyl diphospho N-acetyl-glucosamine in the cytosol_0. UDP-N-acetylglucosamine:undecaprenylphosphate N-acetylglucosamine -1-phosphate transferase (EC 2.7.8.33), encoded by kb|g.3379.peg.1226.

Fatty Acid Degradation
- 2 Acetyl-CoA ⇌ CoA + Acetoacetyl-CoA in the cytosol_0. Acetyl-CoA:acetyl-CoA C-acetyltransferase (EC 2.3.1.9), encoded by (kb|g.3379.peg.1215) or (kb|g.3379.peg.1215).

Valine, leucine and isoleucine biosynthesis
- H+ + 2-isopropyl-3-oxosuccinate → CO2 + 4MOP in the cytosol_0. 2-Oxo-4-methyl-3-carboxypentanoate decarboxylation, encoded by unknown gene.

Nitrogen metabolism
- 2 H+ + Carbamate ⇌ CO2 + NH3 in the cytosol_0. carbamate hydro-lyase (EC 3.5.1.110, 4.2.1.104), encoded by unknown gene.

aminopropanol phosphate biosynthesis II
- CO2 + Aminoacetone ⇌ H+ + L-2-Amino-acetoacetate in the cytosol_0. L-2-amino-3-oxobutanoate decarboxylation (spontaneous), encoded by unknown gene.

Tropane, piperidine and pyridine alkaloid biosynthesis
- 2-Aminoadipate 6-semialdehyde → H2O + H+ + delta1-Piperideine-6-L-carboxylate in the cytosol_0. 2-Aminoadipate 6-semialdehyde (EC 1.4.1.18), encoded by unknown gene.

L-isoleucine degradation I
- NAD + CoA + 3MOP → NADH + CO2 + 2-Methylbutyryl-CoA in the cytosol_0. (S)-3-methyl-2-oxopentanoate:NAD+ 2-oxidoreductase (EC 1.2.1.-, 1.2.1.25), encoded by unknown gene.

superpathway of ergosterol biosynthesis I
- NADP + 2 PPi + Supraene → NADPH + H+ + 2 Farnesyldiphosphate in the cytosol_0. Squalene synthase (EC 2.5.1.21), encoded by unknown gene.

trehalose biosynthesis I
- UDP + Trehalose 6-phosphate → UDP-glucose + D-glucose-6-phosphate in the cytosol_0. UDPglucose:D-glucose-6-phosphate 1-alpha-D-glucosyltransferase (EC 2.4.1.15), encoded by unknown gene.

superpathway of chorismate metabolism
- H+ + 1-4-Dihydroxy-2-naphthoate + Farnesylfarnesylgeraniol → CO2 + PPi + 2-Demethylmenaquinol 8 in the cytosol_0. 1,4-dihydroxy-2-naphthoate octaprenyltransferase (EC 2.5.1.74), encoded by unknown gene.

Steroid biosynthesis
- Lanosterol → Squalene 2,3-oxide in the cytosol_0. (S)-2,3-Epoxysqualene mutase (cyclizing, lanosterol-forming) (EC 5.4.99.7), encoded by unknown gene.

L-leucine degradation I
- NAD + CoA + 4MOP → NADH + CO2 + Isovaleryl-CoA in the cytosol_0. 4-Methyl-2-oxopentanoate:NAD+ oxidoreductase (EC 1.2.1.25), encoded by unknown gene.